One subsystem of Lactobacillus iners UPII 60-B (Tjmoutinho/Lactobacillus), a genome-scale metabolic model of Lactobacillus iners: 6 reactions and 1 gene.
The model file names no subsystems; reactions are grouped by the subsystem or pathway that their identifiers have in BiGG, VMH, KEGG or MetaCyc, so a group may be only a fragment of its pathway.

reaction | equation | compartment | EC | gene rule | PMID
hydroxycinnamoyl-CoA:anthocyanidin 3,5-diglucoside 5-O-glucoside-6'''-O-hydroxycinnamoyltransferase | 4-Coumaroyl-CoA + Pelargonin <-> CoA + Pelargonidin 3-O-beta-D-glucoside 5-O-(6-coumaroyl-beta-D-glucoside) | cytosol | 2.3.1.153 | 928328_._3_._peg_._727 | -
hydroxycinnamoyl-CoA:anthocyanidin 3,5-diglucoside 5-O-glucoside-6'''-O-hydroxycinnamoyltransferase | Caffeoyl-CoA + Cyanin <-> CoA + Cyanidin 3-glucoside 5-caffeoylglucoside | cytosol | 2.3.1.153 | 928328_._3_._peg_._727 | -
hydroxycinnamoyl-CoA:anthocyanidin 3,5-diglucoside 5-O-glucoside-6'''-O-hydroxycinnamoyltransferase | Caffeoyl-CoA + Delphin <-> CoA + Delphinidin 3-glucoside 5-caffoyl-glucoside | cytosol | 2.3.1.153 | 928328_._3_._peg_._727 | -
hydroxycinnamoyl-CoA:anthocyanidin 3,5-diglucoside 5-O-glucoside-6'''-O-hydroxycinnamoyltransferase | 4-Coumaroyl-CoA + Delphin <-> CoA + Delphinidin 3-O-beta-D-glucoside 5-O-(6-coumaroyl-beta-D-glucoside) | cytosol | 2.3.1.153 | 928328_._3_._peg_._727 | -
hydroxycinnamoyl-CoA:anthocyanidin 3,5-diglucoside 5-O-glucoside-6'''-O-hydroxycinnamoyltransferase | Caffeoyl-CoA + Pelargonin <-> CoA + Pelargonidin 3-glucoside 5-caffeoylglucoside | cytosol | 2.3.1.153 | 928328_._3_._peg_._727 | -
hydroxycinnamoyl-CoA:anthocyanidin 3,5-diglucoside 5-O-glucoside-6'''-O-hydroxycinnamoyltransferase | 4-Coumaroyl-CoA + Cyanin <-> CoA + Cyanidin 3-O-beta-D-glucoside 5-O-(6-coumaroyl-beta-D-glucoside) | cytosol | 2.3.1.153 | 928328_._3_._peg_._727 | -

Subsystem: Anthocyanin biosynthesis